One subsystem of Model Exported from COBRA Toolbox (emilpaulitz/PCM), a genome-scale metabolic model of an organism or community that the file does not name: 8 reactions and 4 genes.

reaction | equation | compartment | EC | gene rule | PMID
PIMCAR carboxy-lyase | 5-Aminoimidazole ribonucleotide + CO2, carbon dioxide + 0.209747 prot_G00463 => H+, proton + 5-amino-1-(5-phosphonato-D-ribosyl)imidazolium-4-carboxylate | chloroplast | 4.1.1.21 | ATBur_0_2G36410 | -
1-(5-phospho-D-ribosyl)-5-amino-4-imidazolecarboxylate carboxy-lyase | H+, proton + 5-amino-1-(5-phosphonato-D-ribosyl)imidazolium-4-carboxylate + 0.209747 prot_G00463 => 5-Aminoimidazole ribonucleotide + CO2, carbon dioxide | chloroplast | 4.1.1.21 | ATBur_0_2G36410 | -
1-(5-phospho-D-ribosyl)-5-amino-4-imidazolecarboxylate carboxy-lyase (reversible) | 5-Aminoimidazole ribonucleotide + CO2, carbon dioxide + 0.209747 prot_G00463 => H+, proton + 5-amino-1-(5-phosphonato-D-ribosyl)imidazolium-4-carboxylate | chloroplast | 4.1.1.21 | ATBur_0_2G36410 | -
SAICAR synthetase | Adenosine 5-triphosphate + Aspartate + 5-amino-1-(5-phosphonato-D-ribosyl)imidazolium-4-carboxylate + 0.44804 prot_standard => Adenosine 5-diphosphate + Orthophosphate + 2 H+, proton + (2S)-2-[5-amino-1-(5-O-phosphonato-beta-D-ribosyl)imidazole-4-carboxamido]succinate | chloroplast | 6.3.2.6 | - | -
1-(5'-phosphoribosyl)-5-amino-4-(N-succinocarboxamide)-imidazole AMP-lyase | (2S)-2-[5-amino-1-(5-O-phosphonato-beta-D-ribosyl)imidazole-4-carboxamido]succinate + 1.83548 prot_G00101 => 5-amino-1-(5-phospho-D-ribosyl)imidazole-4-carboxamide + Fumarate | chloroplast | 4.3.2.2 | ATBur_0_1G41210 | -
1-(5'-phosphoribosyl)-5-amino-4-(N-succinocarboxamide)-imidazole AMP-lyase | (2S)-2-[5-amino-1-(5-O-phosphonato-beta-D-ribosyl)imidazole-4-carboxamido]succinate + 1.85419 prot_G01193 => 5-amino-1-(5-phospho-D-ribosyl)imidazole-4-carboxamide + Fumarate | chloroplast | 4.3.2.2 | ATBur_0_4G25830 | -
IMP 1,2-hydrolase (decyclizing) | H2O, water + Inosine 5-Monophosphate + 1.74832 prot_G00438 => 5-Formamidoimidazole-4-carboxamide ribotide | chloroplast | 3.5.4.10 | ATBur_0_2G33890 | -
IMP 1,2-hydrolase (decyclizing) (reversible) | 5-Formamidoimidazole-4-carboxamide ribotide + 1.74832 prot_G00438 => H2O, water + Inosine 5-Monophosphate | chloroplast | 3.5.4.10 | ATBur_0_2G33890 | -

Subsystem: MetaCyc:inosine-5'-phosphate biosynthesis II